A KEGG organism pathway
Organism: Enterobacter cancerogenus (Prokaryotes > Bacteria > Enterobacteria > Enterobacter)
Derived from the reference map by orthology, which does not show that the pathway is active here.

Reaction sequence 1:
Step 1: ADP => dADP. dADP + Thioredoxin disulfide + H2O <=> Thioredoxin + ADP (R02017, EC 1.17.4.1). Catalysed by ribonucleoside-diphosphate reductase alpha chain: CWI88_05030, CWI88_06970; ribonucleoside-diphosphate reductase beta chain: nrdF (CWI88_05025), CWI88_06965.
Step 2: dADP <=> dATP. ATP + dADP <=> ADP + dATP (R01137, EC 2.7.4.6). Catalysed by nucleoside-diphosphate kinase: CWI88_05945.
Step 3: New starting compound: GDP => dGDP. dGDP + Thioredoxin disulfide + H2O <=> GDP + Thioredoxin (R02019, EC 1.17.4.1). Catalysed by ribonucleoside-diphosphate reductase alpha chain: CWI88_05030, CWI88_06970; ribonucleoside-diphosphate reductase beta chain: nrdF, CWI88_06965.
Step 4: dGDP <=> dGTP. ATP + dGDP <=> ADP + dGTP (R01857, EC 2.7.4.6). Catalysed by nucleoside-diphosphate kinase: CWI88_05945.
Step 5: New starting compound: CDP => dCDP. dCDP + Thioredoxin disulfide + H2O <=> Thioredoxin + CDP (R02024, EC 1.17.4.1). Catalysed by ribonucleoside-diphosphate reductase alpha chain: CWI88_05030, CWI88_06970; ribonucleoside-diphosphate reductase beta chain: nrdF, CWI88_06965.
Step 6: dCDP <=> dCTP. ATP + dCDP <=> ADP + dCTP (R02326, EC 2.7.4.6). Catalysed by nucleoside-diphosphate kinase: CWI88_05945.
Step 7: New starting compound: UDP <=> dUDP. dUDP + Thioredoxin disulfide + H2O <=> Thioredoxin + UDP (R02018, EC 1.17.4.1). Catalysed by ribonucleoside-diphosphate reductase alpha chain: CWI88_05030, CWI88_06970; ribonucleoside-diphosphate reductase beta chain: nrdF, CWI88_06965.
Step 8: dUDP <=> dUTP. ATP + dUDP <=> ADP + dUTP (R02331, EC 2.7.4.6). Catalysed by nucleoside-diphosphate kinase: CWI88_05945.

Reaction sequence 2:
Step 1: UDP <=> dUDP. Reaction R02018 (CWI88_05030, CWI88_06970, nrdF, CWI88_06965), as in step 7 of reaction sequence 1.
Step 2: dUDP <=> dUTP. Reaction R02331 (CWI88_05945), as in step 8 of reaction sequence 1.
Step 3: dUTP => dUMP. dUTP + H2O <=> dUMP + Diphosphate (R02100, EC 3.6.1.23). Catalysed by dUTP diphosphatase: CWI88_00615.
Step 4: dUMP => dTMP. dUMP + 5,10-Methylenetetrahydrofolate <=> Dihydrofolate + dTMP (R02101, EC 2.1.1.45). Catalysed by thymidylate synthase: CWI88_04375.
Step 5: dTMP => dTDP. ATP + dTMP <=> ADP + dTDP (R02094, EC 2.7.4.9). Catalysed by dTMP kinase: CWI88_13860.
Step 6: dTDP <=> dTTP. ATP + dTDP <=> ADP + dTTP (R02093, EC 2.7.4.6). Catalysed by nucleoside-diphosphate kinase: CWI88_05945.

Reaction sequence 3:
Step 1: IMP => Xanthosine 5'-phosphate. IMP + NAD+ + H2O <=> Xanthosine 5'-phosphate + NADH + H+ (R01130, EC 1.1.1.205). Catalysed by IMP dehydrogenase: CWI88_06015.
Step 2: Xanthosine 5'-phosphate => GMP. ATP + Xanthosine 5'-phosphate + Ammonia <=> AMP + Diphosphate + GMP (R01230, EC 6.3.5.2). Catalysed by GMP synthase (glutamine-hydrolysing): guaA (CWI88_06020). Alternatively: ATP + Xanthosine 5'-phosphate + L-Glutamine + H2O <=> AMP + Diphosphate + GMP + L-Glutamate (R01231, EC 6.3.5.2). Catalysed by GMP synthase (glutamine-hydrolysing): guaA.
Step 3: GMP <=> GDP. ATP + GMP <=> ADP + GDP (R00332, EC 2.7.4.8). Catalysed by guanylate kinase: CWI88_00580.
Step 4: GDP <=> GTP. ATP + GDP <=> ADP + GTP (R00330, EC 2.7.4.6). Catalysed by nucleoside-diphosphate kinase: CWI88_05945.

Reaction sequence 4:
Step 1: UMP <=> UDP. ATP + UMP <=> ADP + UDP (R00158, EC 2.7.4.22). Catalysed by uridylate kinase: CWI88_18075.
Step 2: UDP <=> UTP. ATP + UDP <=> ADP + UTP (R00156, EC 2.7.4.6). Catalysed by nucleoside-diphosphate kinase: CWI88_05945.
Step 3: UTP => CTP. ATP + UTP + Ammonia <=> ADP + Orthophosphate + CTP (R00571, EC 6.3.4.2). Catalysed by CTP synthase: pyrG (CWI88_04585). Alternatively: ATP + UTP + L-Glutamine + H2O <=> ADP + Orthophosphate + CTP + L-Glutamate (R00573, EC 6.3.4.2). Catalysed by CTP synthase: pyrG.
Step 4: CTP <=> CDP. ATP + CDP <=> ADP + CTP (R00570, EC 2.7.4.6). Catalysed by nucleoside-diphosphate kinase: CWI88_05945.

Reaction sequence 5:
Step 1: IMP => N6-(1,2-Dicarboxyethyl)-AMP. GTP + IMP + L-Aspartate <=> GDP + Orthophosphate + N6-(1,2-Dicarboxyethyl)-AMP (R01135, EC 6.3.4.4). Catalysed by adenylosuccinate synthase: CWI88_20145.
Step 2: N6-(1,2-Dicarboxyethyl)-AMP => AMP. N6-(1,2-Dicarboxyethyl)-AMP <=> Fumarate + AMP (R01083, EC 4.3.2.2). Catalysed by adenylosuccinate lyase: CWI88_13690.
Step 3: AMP <=> ADP. ATP + AMP <=> 2 ADP (R00127, EC 2.7.4.3). Catalysed by adenylate kinase: CWI88_17030.
Step 4: ADP <=> ATP. ATP + NDP <=> ADP + Nucleoside triphosphate (R00331, EC 2.7.4.6). Catalysed by nucleoside-diphosphate kinase: CWI88_05945.

Reaction sequence 6 (genes listed for only part of it):
Step 1: AMP => IMP. Reaction R00181. No gene is listed for this step.
Step 2: IMP => Inosine. IMP + H2O <=> Inosine + Orthophosphate (R01126, EC 3.1.3.5, 3.1.3.-). Catalysed by 5'-nucleotidase: CWI88_16025; 5'/3'-nucleotidase: CWI88_04670; 5'-nucleotidase / UDP-sugar diphosphatase: ushA (CWI88_17005); GMP/IMP 5'-nucleotidase: CWI88_20990.
Step 3: From the substrate of step 1: AMP => Adenosine. AMP + H2O <=> Adenosine + Orthophosphate (R00183, EC 3.1.3.5). Catalysed by 5'-nucleotidase: CWI88_16025; 5'/3'-nucleotidase: CWI88_04670; 5'-nucleotidase / UDP-sugar diphosphatase: ushA.
Step 4: Adenosine => Inosine. Adenosine + H2O <=> Inosine + Ammonia (R01560, EC 3.5.4.4). Catalysed by adenosine deaminase: CWI88_12680; purine-nucleoside/S-methyl-5'-thioadenosine phosphorylase / adenosine deaminase: CWI88_05570.
Step 5: Inosine <=> Hypoxanthine. Inosine + Orthophosphate <=> Hypoxanthine + alpha-D-Ribose 1-phosphate (R01863, EC 2.4.2.1). Catalysed by purine-nucleoside phosphorylase: deoD (CWI88_19060); purine-nucleoside/S-methyl-5'-thioadenosine phosphorylase / adenosine deaminase: CWI88_05570; purine/pyrimidine-nucleoside phosphorylase: CWI88_17565.
Step 6: Hypoxanthine => Xanthine. Reaction R01768 or R01769. No gene is listed for this step.
Step 7: Xanthine => Urate. Reaction R02103 or R02107. No gene is listed for this step.

Reaction sequence 7 (genes listed for only part of it):
Step 1: GMP => Guanosine. GMP + H2O <=> Guanosine + Orthophosphate (R01227, EC 3.1.3.5, 3.1.3.-). Catalysed by 5'-nucleotidase: CWI88_16025; 5'/3'-nucleotidase: CWI88_04670; 5'-nucleotidase / UDP-sugar diphosphatase: ushA; GMP/IMP 5'-nucleotidase: CWI88_20990.
Step 2: Guanosine <=> Guanine. Guanosine + Orthophosphate <=> Guanine + alpha-D-Ribose 1-phosphate (R02147, EC 2.4.2.1). Catalysed by purine-nucleoside phosphorylase: deoD; purine-nucleoside/S-methyl-5'-thioadenosine phosphorylase / adenosine deaminase: CWI88_05570; purine/pyrimidine-nucleoside phosphorylase: CWI88_17565.
Step 3: Guanine => Xanthine. Reaction R01676. No gene is listed for this step.
Step 4: Xanthine => Urate. Reaction R02103 or R02107. No gene is listed for this step.

Further reactions:
- AMP => Adenine. AMP + H2O <=> Adenine + D-Ribose 5-phosphate (R00182, EC 3.2.2.4). Catalysed by AMP nucleosidase: CWI88_08070; pyrimidine/purine-5'-nucleotide nucleosidase: CWI88_04510.
- Adenine <=> AMP. AMP + Diphosphate <=> Adenine + 5-Phospho-alpha-D-ribose 1-diphosphate (R00190, EC 2.4.2.7). Catalysed by adenine phosphoribosyltransferase: CWI88_17055.
- Adenine => Hypoxanthine. Adenine + H2O <=> Hypoxanthine + Ammonia (R01244, EC 3.5.4.2). Catalysed by adenine deaminase: CWI88_07545.
- Hypoxanthine => IMP. IMP + Diphosphate <=> Hypoxanthine + 5-Phospho-alpha-D-ribose 1-diphosphate (R01132, EC 2.4.2.8). Catalysed by hypoxanthine phosphoribosyltransferase: CWI88_18325.
- GMP => IMP. IMP + Ammonia + NADP+ <=> GMP + NADPH + H+ (R01134, EC 1.7.1.7). Catalysed by GMP reductase: CWI88_18445.
- dGTP => Deoxyguanosine. dGTP + H2O <=> Deoxyguanosine + Triphosphate (R01856, EC 3.1.5.1). Catalysed by dGTPase: CWI88_08995, CWI88_18130.
- dGMP => Deoxyguanosine. dGMP + H2O <=> Deoxyguanosine + Orthophosphate (R01968, EC 3.1.3.5, 3.1.3.89). Catalysed by 5'-nucleotidase: CWI88_16025; 5'/3'-nucleotidase: CWI88_04670; 5'-deoxynucleotidase: CWI88_06755; 5'-nucleotidase / UDP-sugar diphosphatase: ushA.
- Deoxyguanosine <=> Guanine. Deoxyguanosine + Orthophosphate <=> Guanine + 2-Deoxy-D-ribose 1-phosphate (R01969, EC 2.4.2.1). Catalysed by purine-nucleoside phosphorylase: deoD.
- Guanine => GMP. GMP + Diphosphate <=> Guanine + 5-Phospho-alpha-D-ribose 1-diphosphate (R01229, EC 2.4.2.22, 2.4.2.8). Catalysed by hypoxanthine phosphoribosyltransferase: CWI88_18325; xanthine phosphoribosyltransferase: CWI88_17770.
- dGMP <=> dGDP. ATP + dGMP <=> ADP + dGDP (R02090, EC 2.7.4.8). Catalysed by guanylate kinase: CWI88_00580.
- CMP => Cytosine. CMP + H2O <=> Cytosine + D-Ribose 5-phosphate (R00510, EC 3.2.2.10). Catalysed by pyrimidine/purine-5'-nucleotide nucleosidase: CWI88_04510.
- Cytosine => Uracil. Cytosine + H2O <=> Uracil + Ammonia (R00974, EC 3.5.4.1). Catalysed by cytosine/creatinine deaminase: CWI88_20875.
- Uracil => UMP. UMP + Diphosphate <=> Uracil + 5-Phospho-alpha-D-ribose 1-diphosphate (R00966, EC 2.4.2.9). Catalysed by uracil phosphoribosyltransferase: CWI88_06070.
- UMP => Uridine. UMP + H2O <=> Uridine + Orthophosphate (R00963, EC 3.1.3.5, 3.1.3.-). Catalysed by 5'-nucleotidase: CWI88_16025; 5'/3'-nucleotidase: CWI88_04670; pyrimidine 5'-nucleotidase: CWI88_19115; 5'-nucleotidase / UDP-sugar diphosphatase: ushA.
- Uridine => UMP. ATP + Uridine <=> ADP + UMP (R00964, EC 2.7.1.48). Catalysed by uridine kinase: CWI88_07720.
- UMP => Uracil. UMP + H2O <=> Uracil + D-Ribose 5-phosphate (R12955, EC 3.2.2.10). Catalysed by pyrimidine/purine-5'-nucleotide nucleosidase: CWI88_04510.
- Uridine => UMP. GTP + Uridine <=> GDP + UMP (R00968, EC 2.7.1.48). Catalysed by uridine kinase: CWI88_07720.
- Uridine => Uracil. Uridine + H2O <=> Uracil + D-Ribose (R01080, EC 3.2.2.3, 3.2.2.8). Catalysed by pyrimidine-specific ribonucleoside hydrolase: CWI88_16125.
- Uridine <=> Uracil. Uridine + Orthophosphate <=> Uracil + alpha-D-Ribose 1-phosphate (R01876, EC 2.4.2.2, 2.4.2.3). Catalysed by uridine phosphorylase: CWI88_21715; purine/pyrimidine-nucleoside phosphorylase: CWI88_17565.
- CMP => Cytidine. CMP + H2O <=> Cytidine + Orthophosphate (R00511, EC 3.1.3.5, 3.1.3.-). Catalysed by 5'-nucleotidase: CWI88_16025; 5'/3'-nucleotidase: CWI88_04670; pyrimidine 5'-nucleotidase: CWI88_19115; 5'-nucleotidase / UDP-sugar diphosphatase: ushA.
- Cytidine => CMP. ATP + Cytidine <=> ADP + CMP (R00513, EC 2.7.1.48). Catalysed by uridine kinase: CWI88_07720.
- CMP <=> CDP. ATP + CMP <=> ADP + CDP (R00512, EC 2.7.4.25). Catalysed by CMP/dCMP kinase: CWI88_14665.
- Cytidine => CMP. GTP + Cytidine <=> GDP + CMP (R00517, EC 2.7.1.48). Catalysed by uridine kinase: CWI88_07720.
- Cytidine => Uridine. Cytidine + H2O <=> Uridine + Ammonia (R01878, EC 3.5.4.5). Catalysed by cytidine deaminase: CWI88_07375.
- Cytidine => Cytosine. Cytidine + H2O <=> Cytosine + D-Ribose (R02137, EC 3.2.2.8). Catalysed by pyrimidine-specific ribonucleoside hydrolase: CWI88_16125.
- Cytidine <=> Cytosine. Cytidine + Orthophosphate <=> Cytosine + alpha-D-Ribose 1-phosphate (R02296, EC 2.4.2.2). Catalysed by purine/pyrimidine-nucleoside phosphorylase: CWI88_17565.
- dCTP => dCMP. dCTP + H2O <=> dCMP + Diphosphate (R01668, EC 3.6.1.65). Catalysed by (d)CTP diphosphatase: CWI88_13455.
- dUMP => dUDP. ATP + dUMP <=> ADP + dUDP (R02098, EC 2.7.4.9). Catalysed by dTMP kinase: CWI88_13860.
- dUMP => Deoxyuridine. dUMP + H2O <=> Deoxyuridine + Orthophosphate (R02102, EC 3.1.3.5, 3.1.3.89, 3.1.3.-). Catalysed by 5'-nucleotidase: CWI88_16025; 5'/3'-nucleotidase: CWI88_04670; 5'-deoxynucleotidase: CWI88_06755; pyrimidine 5'-nucleotidase: CWI88_19115; 5'-nucleotidase / UDP-sugar diphosphatase: ushA.
- Deoxyuridine => dUMP. ATP + Deoxyuridine <=> ADP + dUMP (R02099, EC 2.7.1.21). Catalysed by thymidine kinase: CWI88_09755.
- dCMP => Deoxycytidine. dCMP + H2O <=> Deoxycytidine + Orthophosphate (R01664, EC 3.1.3.5, 3.1.3.89, 3.1.3.-). Catalysed by 5'-nucleotidase: CWI88_16025; 5'/3'-nucleotidase: CWI88_04670; 5'-deoxynucleotidase: CWI88_06755; pyrimidine 5'-nucleotidase: CWI88_19115; 5'-nucleotidase / UDP-sugar diphosphatase: ushA.
- dCMP <=> dCDP. ATP + dCMP <=> ADP + dCDP (R01665, EC 2.7.4.25). Catalysed by CMP/dCMP kinase: CWI88_14665.
- Deoxycytidine => Deoxyuridine. Deoxycytidine + H2O <=> Deoxyuridine + Ammonia (R02485, EC 3.5.4.5). Catalysed by cytidine deaminase: CWI88_07375.
- dCTP => dUTP. dCTP + H2O <=> dUTP + Ammonia (R02325, EC 3.5.4.13). Catalysed by dCTP deaminase: CWI88_07725.
- dTMP => Thymidine. dTMP + H2O <=> Thymidine + Orthophosphate (R01569, EC 3.1.3.5, 3.1.3.89, 3.1.3.-). Catalysed by 5'-nucleotidase: CWI88_16025; 5'/3'-nucleotidase: CWI88_04670; 5'-deoxynucleotidase: CWI88_06755; pyrimidine 5'-nucleotidase: CWI88_19115; 5'-nucleotidase / UDP-sugar diphosphatase: ushA.
- Thymidine => dTMP. ATP + Thymidine <=> ADP + dTMP (R01567, EC 2.7.1.21). Catalysed by thymidine kinase: CWI88_09755.
- dTMP => Thymine. dTMP + H2O <=> Thymine + 2-Deoxy-D-ribose 1-phosphate (R12956, EC 3.2.2.10). Catalysed by pyrimidine/purine-5'-nucleotide nucleosidase: CWI88_04510.
- Thymidine <=> Thymine. Thymidine + Orthophosphate <=> Thymine + 2-Deoxy-D-ribose 1-phosphate (R01570, EC 2.4.2.2, 2.4.2.4). Catalysed by thymidine phosphorylase: deoA (CWI88_19070); purine/pyrimidine-nucleoside phosphorylase: CWI88_17565.
- dTTP => dTMP. dTTP + H2O <=> dTMP + Diphosphate (R11323, EC 3.6.1.9, 3.6.1.-). Catalysed by nucleoside triphosphate diphosphatase: CWI88_04580; nucleoside triphosphate pyrophosphatase: CWI88_02160.
- Inosine <=> IMP. ATP + Inosine <=> ADP + IMP (R01131, EC 2.7.1.73). Catalysed by inosine kinase: CWI88_17020.
- Adenosine <=> Adenine. Adenosine + Orthophosphate <=> Adenine + alpha-D-Ribose 1-phosphate (R01561, EC 2.4.2.1). Catalysed by purine-nucleoside phosphorylase: deoD; purine-nucleoside/S-methyl-5'-thioadenosine phosphorylase / adenosine deaminase: CWI88_05570; purine/pyrimidine-nucleoside phosphorylase: CWI88_17565.
- Xanthine => Xanthosine 5'-phosphate. Xanthosine 5'-phosphate + Diphosphate <=> Xanthine + 5-Phospho-alpha-D-ribose 1-diphosphate (R02142, EC 2.4.2.22, 2.4.2.8). Catalysed by hypoxanthine phosphoribosyltransferase: CWI88_18325; xanthine phosphoribosyltransferase: CWI88_17770.
- Xanthosine 5'-phosphate => Xanthosine. Xanthosine 5'-phosphate + H2O <=> Xanthosine + Orthophosphate (R02719, EC 3.1.3.5). Catalysed by 5'-nucleotidase: CWI88_16025; 5'/3'-nucleotidase: CWI88_04670; 5'-nucleotidase / UDP-sugar diphosphatase: ushA.
- Xanthosine <=> Xanthine. Xanthosine + Orthophosphate <=> Xanthine + alpha-D-Ribose 1-phosphate (R02297, EC 2.4.2.1). Catalysed by purine-nucleoside phosphorylase: deoD; purine/pyrimidine-nucleoside phosphorylase: CWI88_17565.
- ATP => AMP. ATP + H2O <=> AMP + Diphosphate (R00087, EC 3.6.1.9). Catalysed by nucleoside triphosphate diphosphatase: CWI88_04580.
- ATP => dATP. ATP + Formate <=> dATP + CO2 + H2O (R11634, EC 1.1.98.6). Catalysed by ribonucleoside-triphosphate reductase (formate): CWI88_19735.
- GTP => GMP. GTP + H2O <=> GMP + Diphosphate (R00426, EC 3.6.1.9). Catalysed by nucleoside triphosphate diphosphatase: CWI88_04580.
- GTP => dGTP. GTP + Formate <=> dGTP + CO2 + H2O (R11633, EC 1.1.98.6). Catalysed by ribonucleoside-triphosphate reductase (formate): CWI88_19735.
- UTP => UMP. UTP + H2O <=> UMP + Diphosphate (R00662, EC 3.6.1.9, 3.6.1.-). Catalysed by nucleoside triphosphate diphosphatase: CWI88_04580; nucleoside triphosphate pyrophosphatase: CWI88_02160; UTP pyrophosphatase: CWI88_02965.
- UTP => dUTP. UTP + Formate <=> dUTP + CO2 + H2O (R11635, EC 1.1.98.6). Catalysed by ribonucleoside-triphosphate reductase (formate): CWI88_19735.
- CTP => CMP. CTP + H2O <=> CMP + Diphosphate (R00515, EC 3.6.1.65, 3.6.1.9, 3.6.1.-). Catalysed by nucleoside triphosphate diphosphatase: CWI88_04580; nucleoside triphosphate pyrophosphatase: CWI88_02160; (d)CTP diphosphatase: CWI88_13455.
- CTP => dCTP. CTP + Formate <=> dCTP + CO2 + H2O (R11636, EC 1.1.98.6). Catalysed by ribonucleoside-triphosphate reductase (formate): CWI88_19735.
- Guanosine <=> GMP. ATP + Guanosine <=> ADP + GMP (R01228, EC 2.7.1.73). Catalysed by inosine kinase: CWI88_17020.
- XTP => Xanthosine 5'-phosphate. XTP + H2O <=> Xanthosine 5'-phosphate + Diphosphate (R02720, EC 3.6.1.66). Catalysed by XTP/dITP diphosphohydrolase: CWI88_03735.
- dIDP <=> dITP. ATP + dIDP <=> ADP + dITP (R03530, EC 2.7.4.6). Catalysed by nucleoside-diphosphate kinase: CWI88_05945.
- dITP => 2'-Deoxyinosine 5'-phosphate. dITP + H2O <=> 2'-Deoxyinosine 5'-phosphate + Diphosphate (R03531, EC 3.6.1.66). Catalysed by XTP/dITP diphosphohydrolase: CWI88_03735.
- 2'-Deoxyinosine 5'-phosphate => Deoxyinosine. 2'-Deoxyinosine 5'-phosphate + H2O <=> Deoxyinosine + Orthophosphate (R12958, EC 3.1.3.5, 3.1.3.89). Catalysed by 5'-nucleotidase: CWI88_16025; 5'/3'-nucleotidase: CWI88_04670; 5'-deoxynucleotidase: CWI88_06755; 5'-nucleotidase / UDP-sugar diphosphatase: ushA.
- Deoxyinosine <=> Hypoxanthine. Deoxyinosine + Orthophosphate <=> Hypoxanthine + 2-Deoxy-D-ribose 1-phosphate (R02748, EC 2.4.2.1). Catalysed by purine-nucleoside phosphorylase: deoD.
- XTP => XDP. XTP + H2O <=> XDP + Orthophosphate (R12589, EC 3.6.1.73). Catalysed by inosine/xanthosine triphosphatase: yjjX (CWI88_18975).
- ITP => IDP. ITP + H2O <=> IDP + Orthophosphate (R00719, EC 3.6.1.73). Catalysed by inosine/xanthosine triphosphatase: yjjX.
- IDP <=> ITP. ATP + IDP <=> ADP + ITP (R00722, EC 2.7.4.6). Catalysed by nucleoside-diphosphate kinase: CWI88_05945.
- dAMP <=> dADP. ATP + dAMP <=> ADP + dADP (R01547, EC 2.7.4.3). Catalysed by adenylate kinase: CWI88_17030.
- dAMP => Deoxyadenosine. dAMP + H2O <=> Deoxyadenosine + Orthophosphate (R02088, EC 3.1.3.5, 3.1.3.89). Catalysed by 5'-nucleotidase: CWI88_16025; 5'/3'-nucleotidase: CWI88_04670; 5'-deoxynucleotidase: CWI88_06755; 5'-nucleotidase / UDP-sugar diphosphatase: ushA.
- Deoxyadenosine => Deoxyinosine. Deoxyadenosine + H2O <=> Deoxyinosine + Ammonia (R02556, EC 3.5.4.4). Catalysed by adenosine deaminase: CWI88_12680.
- Deoxyadenosine <=> Adenine. Deoxyadenosine + Orthophosphate <=> Adenine + 2-Deoxy-D-ribose 1-phosphate (R02557, EC 2.4.2.1). Catalysed by purine-nucleoside phosphorylase: deoD.

Name of this pathway: Nucleotide metabolism - Enterobacter cancerogenus
KEGG pathway ecan01232
Class: Pathway map

Modules complete in this genome:
- Adenine ribonucleotide biosynthesis, IMP => ADP,ATP (M00049)
- Guanine ribonucleotide biosynthesis, IMP => GDP,GTP (M00050)
- Pyrimidine ribonucleotide biosynthesis, UMP => UDP/UTP,CDP/CTP (M00052)
- Deoxyribonucleotide biosynthesis, ADP/GDP/CDP/UDP => dATP/dGTP/dCTP/dUTP (M00053)
- Pyrimidine deoxyribonucleotide biosynthesis, UDP => dTTP (M00938)
